BY (cumbof/muODE): NAD salvage pathway III (to nicotinamide riboside)
Organism: an organism or community that the file does not name
18 reactions and 8 genes.

reaction | equation | compartment | EC | gene rule | PMID
NAD+ phosphohydrolase | H2O + NAD => 2 H+ + AMP + Nicotinamide ribonucleotide | cytosol | 3.6.1.23, 3.6.1.9 | CM170637_1_2633 or CM170637_1_4714 or CM170637_1_661 | -
Nicotinamide ribonucleotide phosphohydrolase | H2O + Nicotinamide ribonucleotide => Phosphate + N-Ribosylnicotinamide | cytosol | 3.1.3.5 | CM170637_1_2145 | -
NADP+ 2'-phosphohydrolase | H2O + NADP => Phosphate + NAD | cytosol | 3.1.3.2, 3.1.3.1 | CM170637_1_1328 or CM170637_1_1662 or CM170637_1_4919 or CM170637_1_536 | -
Adenosine 5'-monophosphate phosphohydrolase | H2O + AMP => Phosphate + Adenosine | cytosol | 3.1.3.5 | CM170637_1_2145 | -
Cytidine-5'-monophosphate phosphohydrolase | H2O + CMP => Phosphate + Cytidine | cytosol | 3.1.3.5 | CM170637_1_2145 | -
Uridine 5'-monophosphate phosphohydrolase | H2O + UMP => Phosphate + Uridine | cytosol | 3.1.3.5 | CM170637_1_2145 | -
Inosine 5'-monophosphate phosphohydrolase | H2O + IMP => Phosphate + Inosine | cytosol | 3.1.3.5 | CM170637_1_2145 | -
Guanosine 5'-monophosphate phosphohydrolase | H2O + GMP => Phosphate + Guanosine | cytosol | 3.1.3.5 | CM170637_1_2145 | -
Thymidylate 5'-phosphohydrolase | H2O + dTMP => Phosphate + Thymidine | cytosol | 3.1.3.5 | CM170637_1_2145 | -
2'-Deoxycytidine 5'-monophosphate phosphohydrolase | H2O + dCMP => Phosphate + Deoxycytidine | cytosol | 3.1.3.5 | CM170637_1_2145 | -
2'-Deoxyguanosine 5'-monophosphate phosphohydrolase | H2O + dGMP => Phosphate + Deoxyguanosine | cytosol | 3.1.3.5 | CM170637_1_2145 | -
2'-Deoxyadenosine 5'-monophosphate phosphohydrolase | H2O + dAMP => Phosphate + Deoxyadenosine | cytosol | 3.1.3.5 | CM170637_1_2145 | -
2'-Deoxyuridine 5'-monophosphate phosphohydrolase | H2O + dUMP => Phosphate + Deoxyuridine | cytosol | 3.1.3.5 | CM170637_1_2145 | -
Xanthosine 5'-phosphate phosphohydrolase | H2O + XMP => Phosphate + Xanthosine | cytosol | 3.1.3.5 | CM170637_1_2145 | -
Deamino-NAD+ nucleotidohydrolase | H2O + Deamido-NAD => 2 H+ + AMP + Nicotinate ribonucleotide | cytosol | 3.6.1.23, 3.6.1.9 | CM170637_1_2633 or CM170637_1_4714 or CM170637_1_661 | -
Nicotinate D-ribonucleotide phosphohydrolase | H2O + Nicotinate ribonucleotide => Phosphate + Nicotinate D-ribonucleoside | cytosol | 3.1.3.5 | CM170637_1_2145 | -
5'-ribonucleotide phosphohydrolase | H2O + 5'-Ribonucleotide => Phosphate + H+ + Ribonucleoside | cytosol | 3.1.3.5 | CM170637_1_2145 | -
5'-nucleotidase (dIMP) | H2O + dIMP => Phosphate + Deoxyinosine | cytosol | 3.1.3.5 | CM170637_1_2145 | -